One subsystem of Skeletal Muscle ['T3(81360)'] (ACabbia/tissueModels-distance), a genome-scale metabolic model of an organism or community that the file does not name: 9 reactions and 18 genes.
The model file names no subsystems; reactions are grouped by the subsystem or pathway that their identifiers have in BiGG, VMH, KEGG or MetaCyc, so a group may be only a fragment of its pathway.

1. 3-Aminopropanoate:2-oxoglutarate aminotransferase (m), EC 2.6.1.19, 2.6.1.55
   2-oxoglutarate(2-) + beta-alanine <-> L-glutamate(1-) + 3-oxopropanoate  (mitochondrion)
   Genes: HGNC:23

2. Propenoyl-CoA hydrolase (m), EC 4.2.1.116, 4.2.1.17
   H2O + acryloyl-CoA(4-) -> 3-hydroxypropanoyl-CoA(4-)  (mitochondrion)
   Genes: HGNC:3151 or HGNC:3247 or (HGNC:4801 and HGNC:4803) or HGNC:890

3. 3-hydroxyisobutyryl-CoA hydrolase beta-Alanine metabolism / Propanoate metabolism EC:3.1.2.4
   3-hydroxypropanoyl-CoA(4-) + H2O -> 3-hydroxypropionate + coenzyme A(4-) + H+  (mitochondrion)
   Genes: HGNC:4908

4. Spermidine:(acceptor) oxidoreductase
   H2O + dioxygen + spermidine(3+) -> trimethylenediaminium + 4-ammoniobutanal + hydrogen peroxide  (cytoplasm)

5. 1,3-Diaminopropane:oxygen oxidoreductase (deaminating)
   trimethylenediaminium + H2O + dioxygen -> 3-aminopropanal + hydrogen peroxide + ammonium  (cytoplasm)
   Genes: HGNC:549 or HGNC:550 or HGNC:80

6. beta-Aminopropion aldehyde:NAD+ oxidoreductase
   3-aminopropanal + H2O + NAD(1-) -> beta-alanine + 2 H+ + NADH(2-)  (cytoplasm)
   Genes: HGNC:15472 or HGNC:402 or HGNC:403 or HGNC:412 or HGNC:877

7. L-Histidine:beta-alanine ligase (AMP-forming) Alanine and aspartate metabolism / Histidine metabolism / beta-Alanine metabolism EC:6.3.2.11
   beta-alanine + ATP(4-) + L-histidine -> AMP(2-) + carnosine + H+ + diphosphate(3-)  (cytoplasm)
   Genes: HGNC:29268

8. Nalpha-(beta-alanyl)-L-histidine hydrolase IR
   carnosine + H2O -> beta-alanine + L-histidine  (cytoplasm)
   Genes: HGNC:20675 or HGNC:24437

9. alpha-Aminobutyryl histidine hydrolase Urea cycle and metabolism of amino groups EC:3.4.13.3, EC 3.4.13.18, 3.4.13.20
   Homocarnosine + H2O -> gamma-aminobutyric acid + L-histidine  (cytoplasm)

Subsystem: beta-Alanine metabolism